One carbon pool by folate in Propionibacterium acnes C1
Subsystem of Path2Models BMID000000142793, a genome-scale metabolic model of Propionibacterium acnes C1. It holds 24 reactions and 12 genes.
The model assigns no subsystems; reactions are grouped by the KEGG pathway of their KEGG reaction, so a group may be only a fragment of its pathway. Arrows are two-way because the pipeline did not curate directions.

- (6R)-5,10-methylenetetrahydrofolate + dUMP <-> dTMP + dihydrofolate(2-) in the intracellular. 5,10-Methylenetetrahydrofolate:dUMP C-methyltransferase (EC 2.1.1.45), encoded by PAC1_08600.
- H(+) + NADH(2-) + dihydrofolate(2-) <-> (6S)-5,6,7,8-tetrahydrofolate + NAD(+) in the intracellular. 5,6,7,8-tetrahydrofolate:NAD+ oxidoreductase (EC 1.5.1.3), encoded by PAC1_08595.
- H(+) + NADH(2-) + folate <-> dihydrofolate(2-) + NAD(+) in the intracellular. dihydrofolate:NAD+ oxidoreductase (EC 1.5.1.3), encoded by PAC1_08595.
- H(+) + dihydrofolate(2-) + NADPH <-> NADP(+) + (6S)-5,6,7,8-tetrahydrofolate in the intracellular. 5,6,7,8-tetrahydrofolate:NADP+ oxidoreductase (EC 1.5.1.3), encoded by PAC1_08595.
- H(+) + NADPH + folate <-> dihydrofolate(2-) + NADP(+) in the intracellular. dihydrofolate:NADP+ oxidoreductase (EC 1.5.1.3), encoded by PAC1_08595.
- H(+) + (6R)-5,10-methylenetetrahydrofolate + NADPH <-> 5-methyltetrahydrofolate(2-) + NADP(+) in the intracellular. 5-methyltetrahydrofolate:NADP+ oxidoreductase (EC 1.5.1.20, 1.7.99.5), encoded by PAC1_03810.
- H(+) + NADH(2-) + (6R)-5,10-methylenetetrahydrofolate <-> 5-methyltetrahydrofolate(2-) + NAD(+) in the intracellular. 5-methyltetrahydrofolate:NAD+ oxidoreductase (EC 1.5.1.20), encoded by PAC1_03810.
- 2 H(+) + 2 reduced ferredoxin + (6R)-5,10-methylenetetrahydrofolate <-> 2 oxidized ferredoxin + 5-methyltetrahydrofolate(2-) in the intracellular. 5-methyltetrahydrofolate:ferredoxin oxidoreductase (EC 1.5.7.1), encoded by PAC1_03810.
- 2 H(+) + 2 NADH(2-) + folate <-> (6S)-5,6,7,8-tetrahydrofolate + 2 NAD(+) in the intracellular. 5,6,7,8-tetrahydrofolate:NAD+ oxidoreductase (EC 1.5.1.3), encoded by PAC1_08595.
- (6R)-5,10-methylenetetrahydrofolate + NAD(+) <-> NADH(2-) + (6R)-5,10-methenyltetrahydrofolate in the intracellular. 5,10-methylenetetrahydrofolate:NAD+ oxidoreductase (EC 1.5.1.15, 1.5.1.5), encoded by PAC1_08965.
- H2O + N(1)-(5-phospho-D-ribosyl)glycinamide(1-) + (6R)-5,10-methenyltetrahydrofolate <-> 2 H(+) + N(2)-formyl-N(1)-(5-phospho-D-ribosyl)glycinamide(2-) + (6S)-5,6,7,8-tetrahydrofolate in the intracellular. R04326 (EC 2.1.2.2), encoded by PAC1_08990.
- H(+) + N(2)-formyl-N(1)-(5-phospho-D-ribosyl)glycinamide(2-) + (6S)-5,6,7,8-tetrahydrofolate <-> 10-formyltetrahydrofolate(2-) + N(1)-(5-phospho-D-ribosyl)glycinamide(1-) in the intracellular. 10-Formyltetrahydrofolate:5'-phosphoribosylglycinamide formyltransferase (EC 2.1.2.2), encoded by PAC1_08990 or PAC1_00235 or PAC1_08985.
- 10-formyltetrahydrofolate(2-) + 5-amino-1-(5-phospho-D-ribosyl)imidazole-4-carboxamide(2-) <-> 5-formamido-1-(5-phospho-D-ribosyl)imidazole-4-carboxamide(2-) + (6S)-5,6,7,8-tetrahydrofolate in the intracellular. 10-Formyltetrahydrofolate:5'-phosphoribosyl-5-amino-4-imidazolecarboxamide formyltransferase (EC 2.1.2.3), encoded by PAC1_08985 or PAC1_00235 or PAC1_08990.
- (6R)-5,10-methylenetetrahydrofolate + H2O + glycine <-> L-serine + (6S)-5,6,7,8-tetrahydrofolate in the intracellular. 5,10-Methylenetetrahydrofolate:glycine hydroxymethyltransferase (EC 2.1.2.1), encoded by PAC1_01890 or PAC1_04020.
- NH4(+) + dihydrolipoylprotein + (6R)-5,10-methylenetetrahydrofolate <-> (6S)-5,6,7,8-tetrahydrofolate + S(8)-aminomethyldihydrolipoylprotein in the intracellular. S-aminomethyldihydrolipoylprotein:(6S)-tetrahydrofolate aminomethyltransferase (ammonia-forming) (EC 2.1.2.10), encoded by PAC1_04020 or PAC1_01890.
- H2O + 10-formyltetrahydrofolate(2-) <-> H(+) + formate + (6S)-5,6,7,8-tetrahydrofolate in the intracellular. 10-Formyltetrahydrofolate amidohydrolase (EC 3.5.1.10), encoded by PAC1_08945.
- ATP + formate + (6S)-5,6,7,8-tetrahydrofolate <-> 10-formyltetrahydrofolate(2-) + ADP + phosphate in the intracellular. Formate:tetrahydrofolate ligase (ADP-forming) (EC 3.5.4.9, 6.3.4.3), encoded by PAC1_00235 or PAC1_08985 or PAC1_08990.
- H2O + (6R)-5,10-methenyltetrahydrofolate <-> H(+) + 10-formyltetrahydrofolate(2-) in the intracellular. 5,10-Methenyltetrahydrofolate 5-hydrolase (decyclizing) (EC 3.5.4.9, 6.3.4.3), encoded by PAC1_08965.
- (6S)-5,6,7,8-tetrahydrofolate + N-formylmethionyl-tRNA(fMet) <-> 10-formyltetrahydrofolate(2-) + Met-tRNA(Met) in the intracellular. 10-Formyltetrahydrofolate:L-methionyl-tRNA N-formyltransferase (EC 2.1.2.9), encoded by PAC1_06245.
- 2 H(+) + 2 NADPH + folate <-> 2 NADP(+) + (6S)-5,6,7,8-tetrahydrofolate in the intracellular. 5,6,7,8-tetrahydrofolate:NADP+ oxidoreductase (EC 1.5.1.3), encoded by PAC1_08595.
- (6R)-5,10-methylenetetrahydrofolate + NADP(+) <-> (6R)-5,10-methenyltetrahydrofolate + NADPH in the intracellular. 5,10-methylenetetrahydrofolate:NADP+ oxidoreductase (EC 1.5.1.5), encoded by PAC1_08965.
- H(+) + ATP + 5-Formyltetrahydrofolate <-> H(+) + (6R)-5,10-methenyltetrahydrofolate + ADP + phosphate in the intracellular. 5-Formyltetrahydrofolate cyclo-ligase (ADP-forming) (EC 6.3.3.2), encoded by PAC1_02535.
- H2O + (6R)-5,10-methenyltetrahydrofolate <-> H(+) + 5-Formyltetrahydrofolate in the intracellular. S-Aminomethyldihydrolipoylprotein:(6S)-tetrahydrofolate aminomethyltransferase (ammonia-forming) (EC 2.1.2.10), encoded by PAC1_04020.
- D-alanine zwitterion + (6R)-5,10-methylenetetrahydrofolate + H2O <-> 2-methylserine zwitterion + (6S)-5,6,7,8-tetrahydrofolate in the intracellular. 5,10-Methylenetetrahydrofolate:D-alanine 2-hydroxymethyltransferase (EC 2.1.2.7), encoded by PAC1_01890 or PAC1_04020.